Path2Models BMID000000142468: beta-Alanine metabolism
Organism: Escherichia coli P12b
9 reactions and 17 genes.
The model assigns no subsystems; reactions are grouped by the KEGG pathway of their KEGG reaction, so a group may be only a fragment of its pathway. Arrows are two-way because the pipeline did not curate directions.

1. 5,6-Dihydrouracil amidohydrolase, EC 3.5.2.2
   H2O + 5,6-dihydrouracil ⇌ H(+) + N-carbamoyl-beta-alaninate  (intracellular)
   Genes: P12B_c2971

2. 4-aminobutanal:NAD+ 1-oxidoreductase, EC 1.2.1.-, 1.2.1.19, 1.2.1.3
   H2O + 4-ammoniobutanal + NAD(+) ⇌ 2 H(+) + NADH(2-) + 4-aminobutanoate  (intracellular)
   Genes: P12B_c1683

3. S-adenosylmethioninamine:spermidine 3-aminopropyltransferase, EC 2.5.1.16, 2.5.1.22
   H(+) + 5'-S-methyl-5'-thioadenosine + spermine(4+) ⇌ spermidine(3+) + S-adenosylmethioninaminium  (intracellular)
   Genes: P12B_c0110

4. 3-Hydroxypropionyl-CoA hydro-lyase, EC 4.2.1.116, 4.2.1.17
   H2O + acryloyl-CoA(4-) ⇌ 3-hydroxypropanoyl-CoA(4-)  (intracellular)
   Genes: P12B_c1733 or P12B_c2434 or P12B_c3968

5. beta-alanine:2-oxoglutarate aminotransferase, EC 2.6.1.19, 2.6.1.55
   3-oxopropanoate + L-glutamate ⇌ beta-alanine zwitterion + 2-oxoglutarate  (intracellular)
   Genes: P12B_c1792 or P12B_c2771 or MetaCyc_GI9X_1827_MONOMER or MetaCyc_GI9X_2822_MONOMER

6. (R)-Pantoate:beta-alanine ligase (AMP-forming), EC 6.3.2.1
   H(+) + diphosphate(3-) + AMP + (R)-pantothenate ⇌ beta-alanine zwitterion + ATP + (R)-pantoate  (intracellular)
   Genes: P12B_c0123 or MetaCyc_GI9X_123_MONOMER

7. L-aspartate 1-carboxy-lyase (beta-alanine-forming), EC 4.1.1.11, 4.1.1.15
   H(+) + L-aspartate(1-) ⇌ CO(2) + beta-alanine zwitterion  (intracellular)
   Genes: P12B_c1636 or P12B_c3646 or P12B_c0121 or MetaCyc_GI9X_121_MONOMER

8. L-Alanine:3-oxopropanoate aminotransferase, EC 2.6.1.18
   3-oxopropanoate + L-alanine zwitterion ⇌ beta-alanine zwitterion + pyruvate  (intracellular)
   Genes: P12B_c1792 or P12B_c2771

9. primary-amine oxidase, EC 1.4.3.21, 1.4.3.22, 1.4.3.6
   H2O + propane-1,3-diamine + dioxygen ⇌ NH4(+) + hydrogen peroxide + 3-ammoniopropanal  (intracellular)
   Genes: P12B_c1740